EMBL GEMs Alloprevotella rava F0323: Lysine biosynthesis
Organism: Alloprevotella rava F0323
4 reactions and 2 genes.
The model file names no subsystems; reactions are grouped by the subsystem or pathway that their identifiers have in BiGG, VMH, KEGG or MetaCyc, so a group may be only a fragment of its pathway.

- 2,3-Dihydrodipicolinate + H+ + NADH ⇌ NAD+ + 2,3,4,5-Tetrahydrodipicolinate in the cytosol. Dihydrodipicolinate reductase (NADH) reversible (EC 1.3.1.26), encoded by WP_009347637.1.
- Acetyl-CoA + H2O + 2,3,4,5-Tetrahydrodipicolinate → CoA + N-Acetyl-L-2-amino-6-oxopimelate in the cytosol. L-2,3,4,5-tetrahydrodipicolinate N2-acetyltransferase (EC 2.3.1.89), encoded by WP_009347830.1.
- L-Glutamate + N-Acetyl-L-2-amino-6-oxopimelate ⇌ 2-Oxoglutarate + N6-Acetyl-LL-2,6-diaminoheptanedioate in the cytosol. E N-acetyl-L,L-diaminopimelate aminotransferase (EC 2.6.1.-), no gene assigned.
- H2O + N6-Acetyl-LL-2,6-diaminoheptanedioate ⇌ LL-2,6-Diaminoheptanedioate + Acetate in the cytosol. N-acetyl-L,L-diaminopimelate deacetylase (EC 3.5.1.47), no gene assigned.